Transport in Gardnerella vaginalis
Subsystem of 2702.179 (emmamglass/bacterialvaginosis_interactions), a genome-scale metabolic model of Gardnerella vaginalis. It holds 61 reactions.
The model file names no subsystems; reactions are grouped by the subsystem or pathway that their identifiers have in BiGG, VMH, KEGG or MetaCyc, so a group may be only a fragment of its pathway.

reaction | equation | compartment | EC | gene rule | PMID
rxn09190_c: L-Prolinylglycine transport via diffusion (extracellular to periplasm) | L-Prolinylglycine [extracellular] <=> L-Prolinylglycine [cytosol] | several | - | - | -
rxn43341_c | Oxaloacetate [extracellular] + H+ [extracellular] + 2 Na+ [extracellular] <=> 2 Na+ [cytosol] + CO2 [cytosol] + Pyruvate [cytosol] | several | 7.2.4.2 | - | -
rxn08009_c: LalaDgluMdapDala (pentapeptide) transport via diffusion (extracellular to periplasm) | L-alanine-D-glutamate-meso-2,6-diaminoheptanedioate-D-alanine [extracellular] <=> L-alanine-D-glutamate-meso-2,6-diaminoheptanedioate-D-alanine [cytosol] | several | - | - | -
rxn13096_c: Mitochondrial thiamine pyrophosphate carrier 1 | TPP [extracellular] <=> TPP [cytosol] | several | - | - | -
rxn29913_c: Trans-Rxnbwi-115630.Ce.Maizeexp.Udp-N-Acetyl-D-Glucosamine_Udp-N-Acetyl-D-Glucosamine | UDP-N-acetylglucosamine [extracellular] <=> UDP-N-acetylglucosamine [cytosol] | several | - | - | -
rxn09799_c: 3-methyl-2-oxobutanoate transport, diffusion, mitochondrial | 3-Methyl-2-oxobutanoate [extracellular] <=> 3-Methyl-2-oxobutanoate [cytosol] | several | - | - | -
rxn13152_c: Acyl-[acyl-carrier-protein] transporter, mitochondrial | Acetyl-ACP [extracellular] <=> Acetyl-ACP [cytosol] | several | - | - | -
rxn05616_c: magnesium transport in/out via permease (no H+) | Mg [extracellular] <=> Mg [cytosol] | several | 1.A.35.-.- | - | -
rxn30269_c: Dipeptide transport (ala-gln) | L-ala-L-gln [extracellular] <=> L-ala-L-gln [cytosol] | several | - | - | -
rxn32535_c: sphinganine 1-phosphate transport | Sphinganine 1-phosphate [extracellular] <=> Sphinganine 1-phosphate [cytosol] | several | - | - | -
rxn09639_c: squalene endoplamic reticular transport | Supraene [extracellular] <=> Supraene [cytosol] | several | - | - | -
rxn09260_c: sulfite transport via diffusion (extracellular to periplasm) | Sulfite [extracellular] <=> Sulfite [cytosol] | several | - | - | -
rxn13746_c: Sulfite Reductase (methylmenaquinone) | 3 methymenaquinol 7 [extracellular] + Sulfite [extracellular] <=> 3 methylmenaquinone 7 [cytosol] + 3 H2O [cytosol] + H2S [cytosol] | several | - | - | -
rxn13679_c: Co(III) Reductase: S. oneidensis | 2 Co3+ [extracellular] + methymenaquinol 7 [extracellular] <=> 2 H+ [cytosol] + 2 Co2+ [cytosol] + methylmenaquinone 7 [cytosol] | several | - | - | -
rxn08240_c: cobalt (Co+2) transport out via proton antiport (periplasm) | H+ [extracellular] + Co2+ [extracellular] <=> H+ [cytosol] + Co2+ [cytosol] | several | - | - | -
rxn13703_c: Fe (III) Reductase (methylmenaquinone 7: 2H per 2 e-) | 2 fe3 [extracellular] + methymenaquinol 7 [extracellular] <=> 2 Fe2+ [cytosol] + 2 H+ [cytosol] + methylmenaquinone 7 [cytosol] | several | - | - | -
rxn13752_c: Tetrathionate Reductase | Tetrathionate [extracellular] + methymenaquinol 7 [extracellular] <=> 2 H2S2O3 [cytosol] + methylmenaquinone 7 [cytosol] | several | - | - | -
rxn34088_c: JM_Cre_733 | Oxaloacetate [extracellular] + H+ [extracellular] + Citrate [extracellular] <=> Citrate [cytosol] + Oxaloacetate [cytosol] + H+ [cytosol] | several | - | - | -
rxn11317_c: 3Mop Reversible Trasport | 3MOP [extracellular] <=> 3MOP [cytosol] | several | - | - | -
rxn32282_c: - | Malonyl-CoA [extracellular] <=> Malonyl-CoA [cytosol] | several | - | - | -
rxn32377_c: Acyl-[acyl-carrier-protein] transporter | hexadecanoyl-acp [extracellular] <=> hexadecanoyl-acp [cytosol] | several | - | - | -
rxn29220_c: TRANS-RXN0-480.cp | Selenocysteine [extracellular] <=> Selenocysteine [cytosol] | several | - | - | -
rxn31570_c: Intracellular_FADH2_transport | FADH2 [extracellular] <=> FADH2 [cytosol] | several | - | - | -
rxn05618_c: manganese transport in via proton symport | Mn2+ [extracellular] + H+ [extracellular] <=> Mn2+ [cytosol] + H+ [cytosol] | several | 2.A.55.-.- | - | -
rxn09842_c: fatty acid peroxisomal transport | tetracosanoate [extracellular] <=> tetracosanoate [cytosol] | several | - | - | -
rxn08099_c: D-alanyl-D-alanine (DalaDala) transport via diffusion (extracellular to periplasm) | Ala-Ala [extracellular] <=> Ala-Ala [cytosol] | several | - | - | -
rxn30265_c: Dipeptide transport (ala-his) | L-ala-L-his [extracellular] <=> L-ala-L-his [cytosol] | several | - | - | -
rxn13121_c: Transport of dethiobiotin, mitochondrial | Dethiobiotin [extracellular] <=> Dethiobiotin [cytosol] | several | - | - | -
rxn09851_c: fatty acid peroxisomal transport via ABC system | Tetradecenoyl-CoA [extracellular] + H2O [extracellular] + ATP [cytosol] <=> ADP [cytosol] + Phosphate [cytosol] + H+ [cytosol] + Tetradecenoyl-CoA [cytosol] | several | - | - | -
rxn08233_c: Chloride/Proton Antiport | 2 Cl- [extracellular] + H+ [extracellular] <=> H+ [cytosol] + 2 Cl- [cytosol] | several | - | - | -
rxn30281_c: Dipeptide transport (met-ala) | L-met-L-ala [extracellular] <=> L-met-L-ala [cytosol] | several | - | - | -
rxn29628_c: Trans-Rxnavi-26524.Ce.Brachyexp.Cpd0-1133_Cpd0-1133 | H+ [extracellular] + Celloheptaose [extracellular] <=> H+ [cytosol] + Celloheptaose [cytosol] | several | - | - | -
rxn09732_c: all-trans-Octaprenyl diphosphate | Farnesylfarnesylgeraniol [extracellular] <=> Farnesylfarnesylgeraniol [cytosol] | several | - | - | -
rxn08534_c: fructoselysine transporter via diffusion (extracellular) | fructoselysine [extracellular] <=> fructoselysine [cytosol] | several | - | - | -
rxn08533_c: Fructoselysine transport via proton symport (periplasm) | fructoselysine [extracellular] + H+ [extracellular] <=> H+ [cytosol] + fructoselysine [cytosol] | several | - | - | -
rxn08303_c: dAMP transport via diffusion (extracellular to periplasm) | dAMP [extracellular] <=> dAMP [cytosol] | several | - | - | -
rxn08186_c: calcium (Ca+2) transport via diffusion (extracellular to periplasm) | Ca2+ [extracellular] <=> Ca2+ [cytosol] | several | - | - | -
rxn09789_c: 5-Methyltetrahydrofolate mitochondrial transport via diffusion | 5-Methyltetrahydrofolate [extracellular] <=> 5-Methyltetrahydrofolate [cytosol] | several | - | - | -
rxn12789_c: catechol transport via diffusion (extracellular to periplasm) | Catechol [extracellular] <=> Catechol [cytosol] | several | - | - | -
rxn29219_c: TRANS-RXN0-479.cp | Selenite [extracellular] + H2O [extracellular] + ATP [cytosol] <=> ADP [cytosol] + Phosphate [cytosol] + H+ [cytosol] + Selenite [cytosol] | several | - | - | -
rxn30267_c: Dipeptide transport (ala-leu) | L-ala-L-leu [extracellular] <=> L-ala-L-leu [cytosol] | several | - | - | -
rxn13290_c: farnesyl diphosphate transport (mitochondrial) | Farnesyldiphosphate [extracellular] <=> Farnesyldiphosphate [cytosol] | several | - | - | -
rxn05300_c: Trans-Rxnbwi-115637.Ce.Maizeexp.Thr_Thr | H+ [extracellular] + L-Threonine [extracellular] <=> H+ [cytosol] + L-Threonine [cytosol] | several | - | - | -
rxn10155_c: L-asparate transport via proton symport (3 H) | L-Aspartate [extracellular] + 3 H+ [extracellular] <=> L-Aspartate [cytosol] + 3 H+ [cytosol] | several | - | - | -
rxn47471_c: Cotransport of L-methionine and H+ | 2 L-Methionine [extracellular] + 2 H+ [extracellular] <=> 2 L-Methionine [cytosol] + 2 H+ [cytosol] | several | - | - | -
rxn05244_c: Trans-Rxnbwi-115637.Ce.Maizeexp.Ile_Ile | H+ [extracellular] + L-Isoleucine [extracellular] <=> H+ [cytosol] + L-Isoleucine [cytosol] | several | - | - | -
rxn42988_c: Cotransport of L-serine and H+ | 2 L-Serine [extracellular] + 2 H+ [extracellular] <=> 2 L-Serine [cytosol] + 2 H+ [cytosol] | several | - | - | -
rxn47074_c: Cotransport of L-cysteine and H+ | 2 H+ [extracellular] + 2 L-Cysteine [extracellular] <=> 2 H+ [cytosol] + 2 L-Cysteine [cytosol] | several | - | - | -
rxn47859_c: Cotransport of L-alanine and H+ | 2 L-Alanine [extracellular] + 2 H+ [extracellular] <=> 2 L-Alanine [cytosol] + 2 H+ [cytosol] | several | - | - | -
rxn44825_c: Cotransport of L-histidine and H+ | 2 H+ [extracellular] + 2 L-Histidine [extracellular] <=> 2 H+ [cytosol] + 2 L-Histidine [cytosol] | several | - | - | -
rxn08617_c: glucose transport via diffusion (extracellular to periplasm) | D-Glucose [extracellular] <=> D-Glucose [cytosol] | several | - | - | -
rxn05669_c: Trans-Rxnbwi-115637.Ce.Maizeexp.Val_Val | H+ [extracellular] + L-Valine [extracellular] <=> H+ [cytosol] + L-Valine [cytosol] | several | - | - | -
rxn40745_c: Cotransport of L-phenylalanine and H+ | 2 L-Phenylalanine [extracellular] + 2 H+ [extracellular] <=> 2 L-Phenylalanine [cytosol] + 2 H+ [cytosol] | several | - | - | -
rxn42058_c: Cotransport of L-glycine and H+ | 2 Glycine [extracellular] + 2 H+ [extracellular] <=> 2 Glycine [cytosol] + 2 H+ [cytosol] | several | - | - | -
rxn27379_c: sodium independent glutamine/arginine exchange | L-Arginine [extracellular] + L-Glutamine [extracellular] <=> L-Arginine [cytosol] + L-Glutamine [cytosol] | several | - | - | -
rxn05301_c: Trans-Rxnbwi-115637.Ce.Maizeexp.Tyr_Tyr | L-Tyrosine [extracellular] + H+ [extracellular] <=> H+ [cytosol] + L-Tyrosine [cytosol] | several | 2.A.3.1.- | - | -
rxn05508_c: Trans-Rxnbwi-115637.Ce.Maizeexp.Asn_Asn | H+ [extracellular] + L-Asparagine [extracellular] <=> H+ [cytosol] + L-Asparagine [cytosol] | several | - | - | -
rxn05305_c: L-Lysine Transport Out Via Proton Antiport Reversible | L-Lysine [extracellular] + H+ [extracellular] <=> L-Lysine [cytosol] + H+ [cytosol] | several | - | - | -
rxn32502_c: - | L-Glutamate [extracellular] + L-Proline [extracellular] <=> L-Glutamate [cytosol] + L-Proline [cytosol] | several | - | - | -
rxn05663_c: Trans-Rxnbwi-115637.Ce.Maizeexp.Trp_Trp | L-Tryptophan [extracellular] + H+ [extracellular] <=> L-Tryptophan [cytosol] + H+ [cytosol] | several | 2.A.3.1.- | - | -
rxn46214_c: Cotransport of L-leucine and H+ | 2 H+ [extracellular] + 2 L-Leucine [extracellular] <=> 2 H+ [cytosol] + 2 L-Leucine [cytosol] | several | - | - | -